One subsystem of AGORA2 Escherichia coli 2730350, a genome-scale metabolic model of Escherichia coli 2730350, version 2.01: 4 reactions and 6 genes.

1. Adenine Phosphoribosyltransferase, EC 2.4.2.7, 2.4.2.8
   Adenine + 5-Phospho-alpha-D-ribose 1-diphosphate -> AMP + Diphosphate  (cytosol)
   Genes: WP_000127356.1 or EC2730350_RS02205

2. Guanine Phosphoribosyltransferase, EC 2.4.2.22, 2.4.2.7, 2.4.2.8
   Guanine + 5-Phospho-alpha-D-ribose 1-diphosphate -> GMP + Diphosphate  (cytosol)
   Genes: EC2730350_RS00560 or EC2730350_RS01135

3. Hypoxanthine Phosphoribosyltransferase (Hypoxanthine), EC 2.4.2.8
   Hypoxanthine + 5-Phospho-alpha-D-ribose 1-diphosphate -> IMP + Diphosphate  (cytosol)
   Genes: EC2730350_RS00560

4. uracil phosphoribosyltransferase, EC 2.4.2.9
   5-Phospho-alpha-D-ribose 1-diphosphate + uracil -> Diphosphate + UMP  (cytosol)
   Genes: (WP_001295473.1 or EC2730350_RS12655) and unknown gene

Genes: WP_000127356.1, EC2730350_RS02205, EC2730350_RS00560, EC2730350_RS01135, WP_001295473.1, EC2730350_RS12655

Subsystem: Nucleotide salvage pathway